Path2Models BMID000000140909: Biosynthesis of unsaturated fatty acids
Organism: Pseudomonas aeruginosa (strain ATCC 15692 / PAO1 / 1C / PRS 101 / LMG 12228)
10 reactions and 21 genes.
The model assigns no subsystems; reactions are grouped by the KEGG pathway of their KEGG reaction, so a group may be only a fragment of its pathway. Arrows are two-way because the pipeline did not curate directions.

1. R07765 (MNXR1839_i), EC 1.3.1.93
   H(+) + NADH(2-) + (2E)-Octadecenoyl-[acp] ⇌ Octadecanoyl-[acyl-carrier protein] + NAD(+)  (intracellular)
   Genes: fabI
   KEGG R07765

2. R07764 (MNXR148_i), EC 4.2.1.134
   H2O + (2E)-Octadecenoyl-[acp] ⇌ 3-Hydroxyoctadecanoyl-[acp]  (intracellular)
   Genes: fabZ
   KEGG R07764

3. R07763 (MNXR192_i), EC 1.1.1.100
   H(+) + 3-Oxostearoyl-[acp] + NADPH ⇌ 3-Hydroxyoctadecanoyl-[acp] + NADP(+)  (intracellular)
   Genes: PA0182 or PA1470 or PA1827 or fabG or PA4089 or speA or PA4786 or PA5524
   KEGG R07763

4. R07759 (MNXR60504_i), EC 1.1.1.-, 1.1.1.211, 1.1.1.330
   H(+) + 3-oxooctadecanoyl-CoA(4-) + NADPH ⇌ 3-hydroxyoctadecanoyl-CoA(4-) + NADP(+)  (intracellular)
   Genes: PA0182 or PA1470 or PA1827 or fabG or PA4089 or speA or PA4786 or PA5524
   KEGG R07759

5. R07762 (MNXR36453_i), EC 2.3.1.179, 2.3.1.199, 2.3.1.41
   CO(2) + 3-Oxostearoyl-[acp] + holo-[acyl-carrier protein] ⇌ carboxyacetyl-[acyl-carrier protein] + palmitoyl-[acyl-carrier protein]  (intracellular)
   Genes: fabF2 or fabF1 or PA0098 or fabB
   KEGG R07762

6. R07951 (MNXR44311_i), EC 4.2.1.-
   H2O + (2E,6Z,9Z,12Z,15Z,18Z)-Tetracosahexa-2,6,9,12,15,18-enoyl-CoA ⇌ (6Z,9Z,12Z,15Z,18Z)-3-Hydroxytetracosapenta-6,9,12,15,18-enoyl-CoA  (intracellular)
   Genes: PA1737 or faoA
   KEGG R07951

7. Palmitoyl-CoA hydrolase (MNXR1988_i), EC 3.1.2.2, 3.1.2.22
   H2O + palmitoyl-CoA ⇌ H(+) + palmitate + CoA  (intracellular)
   Genes: PA5371 or tesB or tesA or fadD1 or fadD2
   KEGG R01274

8. Stearoyl-CoA hydrolase (MNXR1990_i), EC 3.1.2.2, 3.1.2.20
   H2O + stearoyl-CoA(4-) ⇌ H(+) + CoA + stearate  (intracellular)
   Genes: tesB or tesA
   KEGG R08174

9. Oleoyl-CoA hydrolase (MNXR1991_i), EC 3.1.2.-, 3.1.2.2, 3.1.2.20
   H2O + oleoyl-CoA(4-) ⇌ H(+) + CoA + oleate  (intracellular)
   Genes: tesB or tesA
   KEGG R08176

10. R07935 (MNXR44302_i), EC 4.2.1.-, 4.2.1.74
   H2O + (2E,6Z,9Z,12Z,15Z,18Z,21Z)-Tetracosahepta-2,6,9,12,15,18,21-enoyl- CoA ⇌ (6Z,9Z,12Z,15Z,18Z,21Z)-3-Hydroxytetracosahexa-6,9,12,15,18,21- enoyl-CoA  (intracellular)
   Genes: PA1737 or faoA
   KEGG R07935